esiliculosus (AuReMe/aureme_docker): Phenylpropanoid biosynthesis
Organism: an organism or community that the file does not name
8 reactions and 7 genes.
The model file names no subsystems; reactions are grouped by the subsystem or pathway that their identifiers have in BiGG, VMH, KEGG or MetaCyc, so a group may be only a fragment of its pathway.

reaction | equation | compartment | EC | gene rule | PMID
S-adenosyl-L-methionine:3,4-dihydroxy-trans-cinnamate | S-adenosyl-L-methionine + 5-hydroxy-coniferaldehyde → sinapaldehyde + S-adenosyl-L-homocysteine + H+ | cytosol | - | Ec-01_004720 | -
Sinapyl alcohol:NADP+ oxidoreductase | NADPH + sinapaldehyde + H+ → NADP+ + sinapyl-alcohol | cytosol | - | Ec-18_002860 | -
2-Aminomuconate aminohydrolase | H+ + NADPH + sinapoyl-CoA ⇌ NADP+ + coenzyme A + sinapaldehyde | cytosol | - | Ec-12_001350 or Ec-23_001220 or Ec-12_005240 | -
4-Coumarate:CoA ligase (AMP-forming) | coenzyme A + 4-coumarate + ATP → 4-coumaryl-CoA + AMP + diphosphate | cytosol | - | Ec-10_001480 or Ec-04_001280 | -
4-Hydroxycinnamyl aldehyde:NADP+ oxidoreductase (CoA-cinnamoylating) | 4-coumaryl-CoA + NADPH + H+ → coumaraldehyde + NADP+ + coenzyme A | cytosol | - | Ec-12_001350 or Ec-23_001220 or Ec-12_005240 | -
4-Coumaryl alcohol:NADP+ oxidoreductase | H+ + NADPH + coumaraldehyde → 4-coumaryl alcohol + NADP+ | cytosol | - | Ec-18_002860 | -
Coniferyl aldehyde:NADP+ oxidoreductase (CoA-cinnamoylating) | feruloyl-CoA + NADPH + H+ → NADP+ + coenzyme A + coniferaldehyde | cytosol | - | Ec-12_001350 or Ec-23_001220 or Ec-12_005240 | -
Sinapate:CoA ligase (AMP-forming) | coenzyme A + sinapate + ATP → AMP + diphosphate + sinapoyl-CoA | cytosol | - | Ec-10_001480 or Ec-04_001280 | -

Genes: Ec-01_004720, Ec-10_001480, Ec-04_001280, Ec-12_001350, Ec-23_001220, Ec-12_005240, Ec-18_002860